Methionine and cysteine metabolism in Pseudomonas aeruginosa DK2
Subsystem of AGORA2 Pseudomonas aeruginosa DK2, a genome-scale metabolic model of Pseudomonas aeruginosa DK2, version 2.01. It holds 30 reactions and 49 genes.
Reactions are grouped by the subsystem they have in other AGORA2 strains.

- 5 Methyltetrahydropteroyltri L glutamate + S-Adenosyl-L-homocysteine + H+ <-> S-Adenosyl-L-methionine + Tetrahydropteroyltri L glutamate in the cytoplasm. Methyltransferase (EC 2.1.1.-), encoded by PADK2_RS15975 or WP_003117383.1. MetaNetX MNXR29256.
- 3 S-Adenosyl-L-methionine <-> 3 5-Methylthioadenosine + 4 H+ + Nicotianamine in the cytoplasm. S-adenosyl-L-methionine:S-adenosyl-L-methionine 3-amino-3-carboxypropyltransferase, encoded by PADK2_RS11170 or PADK2_RS20325.
- S-Adenosyl-L-homocysteine + H2O <-> Adenosine + L-homocysteine in the cytoplasm. Adenosylhomocysteinase (EC 3.3.1.1), encoded by WP_003117908.1 or PADK2_RS02190 or PADK2_RS17305 or PADK2_RS05155 or PADK2_RS09095. MetaNetX MNXR578.
- O-Acetyl-L-homoserine + Reduced thioredoxin + thiosulfate(2-) <-> Acetate + H+ + L-homocysteine + Sulfite + Oxidized thioredoxin in the cytoplasm. O-Acetyl-L-homoserine acetate-lyase (EC 2.5.1.49), encoded by PADK2_RS08875 or PADK2_RS17875 or PADK2_RS26620 or PADK2_RS17865. MetaNetX MNXR93985.
- O-Acetyl-L-serine + Reduced thioredoxin + thiosulfate(2-) <-> Acetate + L-cysteine + H+ + Sulfite + Oxidized thioredoxin in the cytoplasm. cysteine synthase (Thiosulfate) (EC 2.5.1.47), encoded by PADK2_RS20325 or PADK2_RS11170. MetaNetX MNXR82091.
- L-cysteine + H2O -> Hydrogen sulfide + Ammonium + Pyruvate in the cytoplasm. Cysteine Desulfhydrase (EC 4.4.1.1), encoded by WP_003117897.1 or PADK2_RS02030. MetaNetX MNXR82085.
- O-Acetyl-L-homoserine + Hydrogen sulfide -> Acetate + H+ + L-homocysteine in the cytoplasm. O-acetylhomoserine (thiol)-lyase (EC 2.5.1.49), encoded by 1093787.3.3255.peg or 1093787.3.3628.peg or 1093787.3.5392.peg. MetaNetX MNXR30666.
- L-homocysteine + L-serine -> L-cystathionine + H2O in the cytoplasm. Cystathionine Beta-Synthase (EC 4.2.1.22), encoded by 1093787.3.2255_5.peg or 1093787.3.416_8.peg or 1093787.3.4268_7.peg. Rhea 10115; KEGG R01290; MetaNetX MNXR97019.
- L-cystathionine + H2O -> 2-Oxobutanoate + L-cysteine + Ammonium in the cytoplasm. Cystathionine G-Lyase (EC 4.4.1.1), encoded by WP_003117897.1 or PADK2_RS02030. Rhea 14008; KEGG R01001; MetaNetX MNXR97012.
- L-cysteine + O-Succinyl-L-homoserine <-> L-cystathionine + H+ + Succinate in the cytoplasm. O-succinylhomoserine lyase reversible (EC 4.2.99.9), encoded by WP_031628632.1. MetaNetX MNXR15065.
- 5-Methyltetrahydrofolate + L-homocysteine -> H+ + L-methionine + 5,6,7,8-Tetrahydrofolate in the cytoplasm. Methionine Synthase (EC 2.1.1.13), encoded by 1093787.3.3334.peg. Rhea 11175; KEGG R00946; MetaNetX MNXR101481.
- ATP + H2O + L-methionine -> S-Adenosyl-L-methionine + phosphate + Diphosphate in the cytoplasm. Methionine Adenosyltransferase (EC 2.5.1.6), encoded by PADK2_RS02765. Rhea 21083; KEGG R00177; MetaNetX MNXR101407.
- L-Methionine Sulfoxide + Reduced thioredoxin <-> H2O + L-methionine + Oxidized thioredoxin in the cytoplasm. L-methionine-S-oxide reductase, reversible (EC 1.8.4.13, 1.8.4.14), encoded by PADK2_RS26585. MetaNetX MNXR83306.
- 5 Methyltetrahydropteroyltri L glutamate + L-homocysteine -> L-methionine + Tetrahydropteroyltri L glutamate in the cytoplasm. 5 methyltetrahydropteroyltriglutamate homocysteine S methyltransferase (EC 2.1.1.14), encoded by 1093787.3.3245_18.peg. MetaNetX MNXR7613.
- O-Acetyl-L-serine + Hydrogen sulfide -> Acetate + L-cysteine + H+ in the cytoplasm. cysteine synthase (EC 2.5.1.47), encoded by 1093787.3.2255_5.peg or 1093787.3.416_8.peg or 1093787.3.4268_7.peg. MetaNetX MNXR30965.
- Hydrogen sulfide + O-Succinyl-L-homoserine -> H+ + L-homocysteine + Succinate in the cytoplasm. O-succinylhomoserine lyase (H2S), irreversible (EC 4.2.99.9), encoded by WP_003113933.1 or PADK2_RS08875 or PADK2_RS26620. MetaNetX MNXR32404.
- 3-Sulfolactate <-> H+ + Pyruvate + Sulfite in the cytoplasm. 3-sulfolactate bisulfite-lyase, encoded by WP_003110007.1 or PADK2_RS06810 or PADK2_RS11925 or WP_003101793.1 or PADK2_RS27045 or PADK2_RS22025 or WP_003112706.1.
- 3-mercaptopyruvate + Sulfite -> Pyruvate + thiosulfate(2-) in the cytoplasm. 3-Mercaptopyruvate:Cyanide Sulfurtransferase (EC 2.8.1.2), encoded by PADK2_RS02530 or WP_003103330.1. Rhea 21743; KEGG R03105.
- H2O + N-Formyl-L-methionylaminoacyl-tRNA <-> Formate + H+ + L-Methionylaminoacyl-tRNA in the cytoplasm. N-Formyl-L-methionylaminoacyl-tRNA amidohydrolase, encoded by PADK2_RS06415.
- 2-Hydroxy-3-keto-5-methylthiopentenyl-1-phosphate -> 2,3-diketo-5-methylthio-1-phosphopentane in the cytoplasm. 2-Hydroxy-3-keto-5-methylthiopentenyl-1-phosphate isomerase (EC 5.3.2.5), encoded by PADK2_RS17265. MetaNetX MNXR20759.
- 2,3-diketo-5-methylthio-1-phosphopentane + H2O -> 1,2-Dihydroxy-5-(Methylthio)Pent-1-En-3-One + H+ + phosphate in the cytoplasm. Acireductone Synthase (Homo Sapiens), encoded by PADK2_RS17265. MetaNetX MNXR71471.
- 1,2-Dihydroxy-5-(Methylthio)Pent-1-En-3-One + O2 -> 2-keto-4-methylthiobutyrate + Formate + H+ in the cytoplasm. Acireductone Dixoygenase 1 (Homo Sapiens), encoded by PADK2_RS17270. MetaNetX MNXR81721.
- 2-keto-4-methylthiobutyrate + L-glutamate -> 2-Oxoglutarate + L-methionine in the cytoplasm. 2-keto-4-methylthiobutyrate transamination (EC 2.6.1.5, 2.6.1.57), encoded by PADK2_RS05400. KEGG R07396; MetaNetX MNXR95923.
- L-homoserine + Succinyl-CoA -> CoA + O-Succinyl-L-homoserine in the cytoplasm. homoserine O-succinyltransferase (EC 2.3.1.46), encoded by 1093787.3.406.peg. MetaNetX MNXR3051.
- H2O + O-Succinyl-L-homoserine -> 2-Oxobutanoate + H+ + Ammonium + Succinate in the cytoplasm. O-succinylhomoserine lyase (elimination), encoded by WP_031628632.1.
- 3-Mercaptolactate + NAD+ <-> H+ + 3-mercaptopyruvate + NADH in the cytoplasm. 3-Mercaptolactate:NAD+ Oxidoreductase (EC 1.1.1.27), encoded by PADK2_RS25320 or PADK2_RS13400. MetaNetX MNXR69411.
- hydrogen cyanide + 3-mercaptopyruvate -> H+ + Pyruvate + thiocyanate in the cytoplasm. 3-Mercaptopyruvate Sulfurtransferase (EC 2.8.1.2), encoded by WP_003103330.1 or PADK2_RS02530. KEGG R03106; MetaNetX MNXR101422.
- Phosphoadenosine phosphosulfate + Reduced thioredoxin -> 2 H+ + adenosine 3,5-bismonophosphate(4-) + Sulfite + Oxidized thioredoxin in the cytoplasm. RE3009C, encoded by PADK2_RS16895 and PADK2_RS16895. MetaNetX MNXR83571.
- Acetyl-CoA + L-serine -> O-Acetyl-L-serine + CoA in the cytoplasm. Serine acetyltransferase (EC 2.3.1.30), encoded by 1093787.3.1085_1.peg or 1093787.3.4051_3.peg. MetaNetX MNXR4808.
- L-serine -> Ammonium + Pyruvate in the cytoplasm. L-Serine Ammonia-Lyase Ec:4.3.1.17, encoded by WP_003111339.1 or ((PADK2_RS28630 or PADK2_RS13055) and (PADK2_RS28630 or PADK2_RS13055)). MetaNetX MNXR84190.